AGORA2 Dorea longicatena DSM 13814: Purine catabolism
Organism: Dorea longicatena DSM 13814
8 reactions and 4 genes.

1. 5aizc decarboxylase, EC 4.1.1.21
   5-amino-1-(5-phospho-D-ribosyl)imidazole-4-carboxylate + H+ -> 5-amino-1-(5-phospho-D-ribosyl)imidazole + CO2  (cytosol)
   Genes: 411462.6.peg.1809
   MetaNetX MNXR81638

2. Adenosine Deaminase, EC 3.5.4.4
   Adenosine + H2O + H+ -> Inosine + Ammonium  (cytosol)
   Genes: 411462.6.peg.2266
   Rhea 24411; KEGG R01560; MetaNetX MNXR95432

3. Purine-Nucleoside Phosphorylase (Inosine), EC 2.4.2.1, 2.4.2.15
   Inosine + phosphate <-> Hypoxanthine + alpha-D-Ribose 1-phosphate  (cytosol)
   Genes: 411462.6.peg.2267
   Rhea 27649; KEGG R01863; MetaNetX MNXR103347

4. Purine-Nucleoside Phosphorylase (Deoxyinosine), EC 2.4.2.1, 2.4.2.4
   Deoxyinosine + phosphate <-> 2-Deoxy-D-ribose 1-phosphate + Hypoxanthine  (cytosol)
   Genes: 411462.6.peg.2267
   Rhea 27753; KEGG R02748; MetaNetX MNXR103348

5. Purine-Nucleoside Phosphorylase (Deoxyadenosine), EC 2.4.2.1
   2-deoxyadenosine + phosphate <-> 2-Deoxy-D-ribose 1-phosphate + Adenine  (cytosol)
   Genes: 411462.6.peg.2267
   Rhea 27745; KEGG R02557; MetaNetX MNXR103344

6. Purine-Nucleoside Phosphorylase (Deoxyguanosine), EC 2.4.2.1, 2.4.2.4
   Deoxyguanosine + phosphate <-> 2-Deoxy-D-ribose 1-phosphate + Guanine  (cytosol)
   Genes: 411462.6.peg.2267
   Rhea 27741; KEGG R01969; MetaNetX MNXR103346

7. Purine-Nucleoside Phosphorylase (Guanosine), EC 2.4.2.1, 2.4.2.15
   Guanosine + phosphate <-> Guanine + alpha-D-Ribose 1-phosphate  (cytosol)
   Genes: 411462.6.peg.2267
   Rhea 13236; KEGG R02147; MetaNetX MNXR103345

8. xanthine phosphoribosyltransferase, EC 2.4.2.22, 2.4.2.8
   5-Phospho-alpha-D-ribose 1-diphosphate + Xanthine -> Diphosphate + Xanthosine 5-phosphate  (cytosol)
   Genes: 411462.6.755.peg
   KEGG R02142; MetaNetX MNXR105243

Genes: 411462.6.peg.1809, 411462.6.peg.2266, 411462.6.peg.2267, 411462.6.755.peg